Cysteine and methionine metabolism in Streptomyces venezuelae
Subsystem of 54571.0 (lanl/friendlyNets), a genome-scale metabolic model of Streptomyces venezuelae. It holds 19 reactions and 34 genes.
The model file names no subsystems; reactions are grouped by the subsystem or pathway that their identifiers have in BiGG, VMH, KEGG or MetaCyc, so a group may be only a fragment of its pathway.

1. L-Cysteine hydrogen-sulfide-lyase (deaminating; pyruvate-forming), EC 4.1.99.1, 4.4.1.1, 4.4.1.28
   H2O + L-Cysteine => NH3 + Pyruvate + H+ + H2S  (cytosol)
   Genes: WP_041664038.1 or WP_015035800.1

2. O4-succinyl-L-homoserine:hydrogen sulfide S-(3-amino-3-carboxypropyl)transferase, EC 2.5.1.-, 2.5.1.48
   H2S + O-Succinyl-L-homoserine => Succinate + Homocysteine  (cytosol)
   Genes: WP_015035269.1 or WP_015037385.1 or WP_015034778.1

3. O-Succinyl-L-homoserine succinate-lyase (adding cysteine), EC 2.5.1.48, 4.2.99.9
   L-Cysteine + O-Succinyl-L-homoserine <=> Succinate + H+ + (2R)-2-azaniumyl-4-{[(2R)-2-azaniumyl-2-carboxylatoethyl]sulfanyl}butanoate  (cytosol)
   Genes: WP_015035269.1 or WP_015037385.1 or WP_015034778.1

4. S-Adenosyl-L-methionine:L-homocysteine S-methyltransferase, EC 2.1.1.10
   S-Adenosyl-L-methionine + Homocysteine => L-Methionine + S-Adenosyl-homocysteine + H+  (cytosol)
   Genes: WP_015036963.1

5. S-Adenosyl-L-homocysteine homocysteinylribohydrolase, EC 3.2.2.9
   H2O + S-Adenosyl-homocysteine <=> S-Ribosylhomocysteine + Adenine  (cytosol)
   Genes: WP_150500116.1

6. Methylthioadenosine methylthioribohydrolase, EC 3.2.2.16, 3.2.2.9
   5-Methylthioadenosine + H2O <=> Adenine + 5-Methylthio-D-ribose  (cytosol)
   Genes: WP_150500116.1 and WP_150500116.1

7. S-methyl-5'-thioadenosine:phosphate S-methyl-5-thio-alpha-D-ribosyl-transferase, EC 2.4.2.28
   Phosphate + 5-Methylthioadenosine <=> methylthioribose-1-phosphate + Adenine  (cytosol)
   Genes: WP_041662501.1

8. S-Adenosyl-L-homocysteine hydrolase, EC 3.3.1.1
   H2O + S-Adenosyl-homocysteine <=> Homocysteine + Adenosine  (cytosol)
   Genes: WP_015033968.1 or WP_015036872.1 or WP_015035281.1

9. 5-Methyltetrahydropteroyltri-L-glutamate:L-homocysteine S-methyltransferase, EC 2.1.1.14
   Homocysteine + 5-Methyltetrahydropteroyltri-L-glutamate <=> L-Methionine + Tetrahydropteroyltri-L-glutamate  (cytosol)
   Genes: WP_015036761.1

10. ATP:L-methionine S-adenosyltransferase, EC 2.5.1.6
   H2O + ATP + L-Methionine => Phosphate + PPi + S-Adenosyl-L-methionine + H+  (cytosol)
   Genes: WP_015035277.1 or WP_015032282.1 or WP_015034698.1

11. L-methionine:oxidized-thioredoxin S-oxidoreductase, EC 1.8.4.13, 1.8.4.14
   H2O + L-Methionine + trdox <=> L-Methionine S-oxide + trdrd  (cytosol)
   Genes: WP_015035798.1

12. O-acetyl-L-homoserine acetate-lyase (L-homocysteine forming)
   H2S2O3 + O-Acetyl-L-homoserine + trdrd => trdox + Acetate + H+ + Sulfite + Homocysteine  (cytosol)
   Genes: WP_015035269.1 or WP_015037385.1 or WP_015034778.1

13. 5-Methyltetrahydrofolate:L-homocysteine S-methyltransferase, EC 2.1.1.13
   Homocysteine + 5-Methyltetrahydrofolate <=> L-Methionine + Tetrahydrofolate  (cytosol)
   Genes: WP_015032455.1 or WP_233448070.1

14. 2-keto-4-methylthiobutyrate transamination, EC 2.6.1.5, 2.6.1.57
   4-methylthio 2-oxobutyrate + L-Glutamate <=> 2-Oxoglutarate + L-Methionine  (cytosol)
   Genes: WP_041662567.1

15. L-Cysteine:2-oxoglutarate aminotransferase, EC 2.6.1.1, 2.6.1.3
   2-Oxoglutarate + L-Cysteine <=> Mercaptopyruvate + L-Glutamate  (cytosol)
   Genes: WP_051025840.1 or WP_015037429.1 or WP_015032069.1 or WP_015031542.1 or WP_015032214.1 or WP_015033075.1 or WP_015034779.1 or WP_015035692.1 or WP_041662615.1 or WP_041662769.1

16. L-methionine methanethiol-lyase (deaminating;2-oxobutanoate-forming), EC 4.4.1.11
   H2O + L-Methionine <=> MTTL + NH3 + 2-Oxobutyrate  (cytosol)
   Genes: WP_015032074.1

17. O-acetyl-L-homoserine:hydrogen sulfide S-(3-amino-3-carboxypropyl)transferase, EC 2.5.1.49, 4.2.99.10
   H2S + O-Acetyl-L-homoserine => Acetate + Homocysteine  (cytosol)
   Genes: WP_015035269.1 or WP_015037385.1 or WP_015034778.1

18. S-Adenosylmethioninamine:putrescine 3-aminopropyltransferase, EC 2.5.1.16
   S-Adenosylmethioninamine + Putrescine => H+ + 5-Methylthioadenosine + Spermidine  (cytosol)
   Genes: WP_071891365.1 or WP_015033797.1 or WP_015032094.1

19. 3-Sulfino-L-alanine 4-carboxy-lyase, EC 4.1.1.12
   3-Sulfinoalanine + H+ <=> Sulfur dioxide + L-Alanine  (cytosol)
   Genes: WP_015033792.1

Genes: WP_150500116.1, WP_015036963.1, WP_041662501.1, WP_015035269.1, WP_015037385.1, WP_015034778.1, WP_015036761.1, WP_041664038.1, WP_015035800.1, WP_015035277.1, WP_015032282.1, WP_015034698.1, WP_051025840.1, WP_015037429.1, WP_015032069.1, WP_015031542.1, WP_015032214.1, WP_015033075.1, WP_015034779.1, WP_015035692.1, WP_041662615.1, WP_041662769.1, WP_015035798.1, WP_041662567.1, WP_015032074.1, WP_015032455.1, WP_233448070.1, WP_071891365.1, WP_015033797.1, WP_015032094.1, WP_015033968.1, WP_015036872.1, WP_015035281.1, WP_015033792.1